A KEGG organism pathway
Organism: Palleronia sp. THAF1 (Prokaryotes > Bacteria > Alphaproteobacteria > Palleronia)
Genes are placed on KEGG's reference pathway by orthology. The organism may not use every step.

Reactions
L-Selenocysteine => L-Alanine + Hydrogen selenide. L-Selenocysteine + Reduced acceptor <=> Hydrogen selenide + L-Alanine + Acceptor (R03599, EC 4.4.1.16). Catalysed by cysteine desulfurase / selenocysteine lyase: sufS (FIU81_07595).
Hydrogen selenide => Selenophosphoric acid. ATP + Hydrogen selenide + H2O <=> AMP + Selenophosphoric acid + Orthophosphate (R03595, EC 2.7.9.3). Catalysed by selenide, water dikinase: selD (FIU81_05480).
Selenate => Adenylyl selenate. ATP + Selenate <=> Diphosphate + Adenylyl selenate (R04929, EC 2.7.7.4). Catalysed by sulfate adenylyltransferase: sat_cysC (FIU81_04425).
L-Selenocystathionine => Selenohomocysteine. L-Selenocystathionine + H2O <=> Selenohomocysteine + Ammonia + Pyruvate (R04941, EC 4.4.1.13). Catalysed by cysteine-S-conjugate beta-lyase: patB (FIU81_02640).
Selenohomocysteine => L-Selenomethionine. Selenohomocysteine + 5-Methyltetrahydropteroyltri-L-glutamate <=> L-Selenomethionine + Tetrahydropteroyltri-L-glutamate (R09365, EC 2.1.1.13). Catalysed by 5-methyltetrahydrofolate--homocysteine methyltransferase: acsE (FIU81_09255), yitJ (FIU81_09575).
L-Selenomethionine => Selenomethionyl-tRNA(Met). ATP + L-Selenomethionine + tRNA(Met) <=> AMP + Diphosphate + Selenomethionyl-tRNA(Met) (R04773, EC 6.1.1.10). Catalysed by methionyl-tRNA synthetase: metG2 (FIU81_05405).
Selenite => Hydrogen selenide. Hydrogen selenide + 3 NADP+ + 3 H2O <=> Selenite + 3 NADPH + 5 H+ (R03596, EC 1.8.1.9). Catalysed by thioredoxin reductase (NADPH): trxB (FIU81_04430).
Methylselenic acid => Methaneselenol. 2 NADPH + 2 H+ + Methylselenic acid <=> 2 NADP+ + 2 H2O + Methaneselenol (R09372, EC 1.8.1.9). Catalysed by thioredoxin reductase (NADPH): trxB.

The pathway described above: Selenocompound metabolism - Palleronia sp. THAF1
KEGG pathway maru00450
Class: Metabolism > Metabolism of other amino acids
